AGORA2 Campylobacter coli H9: Others
Organism: Campylobacter coli H9
3 reactions and 4 genes.

- NADP+ + Protein dithiol <=> H+ + NADPH + Protein disulfide in the cytosol. NADPH protein-disulfide oxidoreductase, encoded by CCO94_RS07260.
- ATP + Dephospho-CoA + H+ <=> Adenine + 2-(5-triphosphoribosyl)-3-dephospho-CoA in the cytosol. triphosphoribosyl-dephospho-CoA synthase, encoded by CCO94_RS03430 or WP_002786098.1.
- H2O + Peptide-L-methionine + Oxidized thioredoxin <=> Peptide-L-methionine (R)-S-oxide + Reduced thioredoxin in the cytosol. Peptide-methionine thioredoxin-disulfide S-oxidoreductase, encoded by CCO94_RS05435.

Genes: CCO94_RS07260, CCO94_RS03430, WP_002786098.1, CCO94_RS05435